One subsystem of KBase model GCF_000014145.1, a genome-scale metabolic model of Cytophaga hutchinsonii ATCC 33406: 4 reactions and 6 genes.
The model file names no subsystems; reactions are grouped by the subsystem or pathway that their identifiers have in BiGG, VMH, KEGG or MetaCyc, so a group may be only a fragment of its pathway.

- H2O + H+ + 2-Phenylacetamide <=> NH3 + PACT in the cytosol. 2-phenylacetamide amidohydrolase (EC 3.5.1.4), encoded by CHU_RS03420 and CHU_RS12230.
- O2 + L-Phenylalanine + Tetrahydrobiopterin => H2O + L-Tyrosine + Dihydrobiopterin in the cytosol. L-Phenylalanine,tetrahydrobiopterin:oxygen oxidoreductase (4-hydroxylating) (EC 1.14.16.1), encoded by CHU_RS14705.
- NAD + 4 H+ + (3S)-3-Hydroxyadipyl-CoA <=> NADH + 3-Oxoadipyl-CoA in the cytosol. (S)-3-hydroxyacyl-CoA:NAD+ oxidoreductase (EC 1.1.1.157, 1.1.1.35), encoded by CHU_RS17430.
- 2-Oxoglutarate + L-Phenylalanine <=> L-Glutamate + Phenylpyruvate in the cytosol. L-Phenylalanine:2-oxoglutarate aminotransferase (EC 2.6.1.1, 2.6.1.5, 2.6.1.57), encoded by CHU_RS03755 or CHU_RS06180.

Genes: CHU_RS03420, CHU_RS12230, CHU_RS14705, CHU_RS17430, CHU_RS03755, CHU_RS06180

Subsystem: Phenylalanine metabolism